Aromatic Compound degradation in an organism or community that the file does not name
Subsystem of lane122s000603_bin.3.o (franciscozorrilla/soil_auxo), a genome-scale metabolic model of an organism or community that the file does not name. It holds 10 reactions and 4 genes.
The model file names no subsystems; reactions are grouped by the subsystem or pathway that their identifiers have in BiGG, VMH, KEGG or MetaCyc, so a group may be only a fragment of its pathway.

- Benzaldehyde + H2O + NAD+ <-> Benzoate + 2 H+ + NADH in the cytosol. Benzaldehyde dehydrogenase (EC 1.2.1.28, 1.2.1.29), encoded by k141_77173_flag_1_multi_1_0000_len_2846_3.
- ATP + Benzoate + CoA + 4 H+ -> AMP + Benzoyl-CoA + Diphosphate in the cytosol. Benzoate CoA ligase (EC 6.2.1.25), encoded by k141_205034_flag_1_multi_1_0000_len_1873_2.
- Benzoate + 4 H+ + Succinyl-CoA <-> Benzoyl-CoA + Succinate in the cytosol. Succinyl:benzoate CoA transferase, no gene assigned.
- 4-Hydroxybenzoate + Succinyl-CoA <-> 4 hydroxybenoyl CoA + Succinate in the cytosol. Succinyl:4-hydroxybenzoate CoA transferase, no gene assigned.
- 4-Hydroxy-benzyl alcohol [periplasm] + Menaquinone 8 [cytosol] -> 4-Hydroxybenzaldehyde [periplasm] + Menaquinol 8 [cytosol]. P-cresol methylhydroxylase / 4-hydroxybenzyl alcohol dehydrogenase(membrane bound, enzyme), no gene assigned.
- Phenol [periplasm] <-> Phenol [extracellular space]. Phenol transport via diffusion (extra-organism to periplasm), encoded by k141_298662_flag_1_multi_2_0000_len_2033_4.
- ATP + H2O + Phenol <-> AMP + 2 H+ + Phosphate + Phenylphosphate in the cytosol. Phenylphosphate synthase (EC 2.7.9.-), no gene assigned.
- CO2 + H2O + Phenylphosphate <-> 4-Hydroxybenzoate + H+ + Phosphate in the cytosol. Phenylphosphate carboxylase (EC 6.4.1.-), encoded by k141_260854_flag_1_multi_2_0000_len_3557_1.
- 4-Hydroxybenzoate + ATP + CoA -> 4 hydroxybenoyl CoA + AMP + Diphosphate in the cytosol. 4-hydroxybenzoate--coenzyme A ligase (EC 6.2.1.27), encoded by k141_205034_flag_1_multi_1_0000_len_1873_2.
- 4-Hydroxybenzaldehyde + H2O + NAD+ <-> 4-Hydroxybenzoate + 2 H+ + NADH in the cytosol. 4-hydroxybenzaldehyde dehydrogenase (EC 1.2.1.28, 1.2.1.64), encoded by k141_77173_flag_1_multi_1_0000_len_2846_3.